Pentose phosphate pathway in Natranaerobius thermophilus JW/NM-WN-LF
Subsystem of KBase model GCF_000020005.1, a genome-scale metabolic model of Natranaerobius thermophilus JW/NM-WN-LF. It holds 10 reactions and 9 genes.
The model file names no subsystems; reactions are grouped by the subsystem or pathway that their identifiers have in BiGG, VMH, KEGG or MetaCyc, so a group may be only a fragment of its pathway.

1. ATP:D-ribose 5-phosphotransferase, EC 2.7.1.15
   ATP + D-Ribose <-> ADP + H+ + ribose-5-phosphate  (cytosol)
   Genes: NTHER_RS13575

2. D-ribose-5-phosphate aldose-ketose-isomerase, EC 5.3.1.6
   ribose-5-phosphate <-> D-Ribulose5-phosphate  (cytosol)
   Genes: NTHER_RS14425

3. D-Ribulose-5-phosphate 3-epimerase, EC 5.1.3.1
   D-Ribulose5-phosphate <-> D-Xylulose5-phosphate  (cytosol)
   Genes: NTHER_RS06795

4. Sedoheptulose-7-phosphate:D-glyceraldehyde-3-phosphate glycolaldehyde transferase, EC 2.2.1.1
   Glyceraldehyde3-phosphate + Sedoheptulose7-phosphate <-> ribose-5-phosphate + D-Xylulose5-phosphate  (cytosol)
   Genes: NTHER_RS11250 or NTHER_RS11255

5. ATP:D-ribose-5-phosphate diphosphotransferase, EC 2.7.6.1
   ATP + ribose-5-phosphate <-> AMP + H+ + PRPP  (cytosol)
   Genes: NTHER_RS00355

6. D-Ribose 1,5-phosphomutase, EC 5.4.2.2, 5.4.2.7
   Ribose 1-phosphate <-> ribose-5-phosphate  (cytosol)
   Genes: NTHER_RS08420

7. 2-Deoxy-D-ribose 1-phosphate 1,5-phosphomutase, EC 5.4.2.7
   deoxyribose-1-phosphate <-> deoxyribose-5-phosphate  (cytosol)
   Genes: NTHER_RS08420

8. 2-deoxy-D-ribose-5-phosphate acetaldehyde-lyase (D-glyceraldehyde-3-phosphate-forming), EC 4.1.2.4
   deoxyribose-5-phosphate <-> Acetaldehyde + Glyceraldehyde3-phosphate  (cytosol)
   Genes: NTHER_RS08060

9. sedoheptulose-7-phosphate:D-glyceraldehyde-3-phosphate glyceronetransferase, EC 2.2.1.2
   Glyceraldehyde3-phosphate + Sedoheptulose7-phosphate <-> D-fructose-6-phosphate + D-Erythrose4-phosphate  (cytosol)
   Genes: NTHER_RS14515

10. Deoxyribokinase, EC 2.7.1.15
   ADP + H+ + deoxyribose-5-phosphate <-> ATP + Thyminose  (cytosol)
   Genes: NTHER_RS13575

Genes: NTHER_RS14425, NTHER_RS13575, NTHER_RS06795, NTHER_RS14515, NTHER_RS08420, NTHER_RS08060, NTHER_RS00355, NTHER_RS11250, NTHER_RS11255